blankName (saracardoso/Metabolic_Models): Chondroitin sulfate degradation
Organism: Homo sapiens
44 reactions and 17 genes.

- chondroitin sulfate A (GalNAc4S-GlcA) proteoglycan + H2O → [protein]-L-serine + chondroitin sulfate A (GalNAc4S-GlcA), free chain in the lysosome. MAR07501, no gene assigned.
- chondroitin sulfate A (GalNAc4S-GlcA), free chain + H2O → chondroitin sulfate A (GalNAc4S-GlcA), degradation product 1 + H+ + sulfate in the lysosome. MAR07502 (EC 3.1.6.12), encoded by ARSB.
- chondroitin sulfate A (GalNAc4S-GlcA), degradation product 1 + H2O → chondroitin sulfate A (GalNAc4S-GlcA), degradation product 2 + N-acetylgalactosamine in the lysosome. MAR07504 (EC 3.2.1.52), encoded by HEXB or HEXD or HEXA.
- chondroitin sulfate A (GalNAc4S-GlcA), degradation product 2 + H2O → chondroitin sulfate A (GalNAc4S-GlcA), degradation product 3 + glucuronate in the lysosome. MAR07505 (EC 3.2.1.31), encoded by KL or GUSB.
- chondroitin sulfate A (GalNAc4S-GlcA), degradation product 3 + H2O → chondroitin sulfate A (GalNAc4S-GlcA), degradation product 4 + H+ + sulfate in the lysosome. MAR07506 (EC 3.1.6.12), encoded by ARSB.
- chondroitin sulfate A (GalNAc4S-GlcA), degradation product 4 + H2O → chondroitin sulfate A (GalNAc4S-GlcA), degradation product 5 + N-acetylgalactosamine in the lysosome. MAR07507 (EC 3.2.1.35, 3.2.1.52), encoded by HEXB or HYAL2 or HYAL4 or SPAM1 or HYAL1 or HEXD or HYAL3 or HEXA.
- chondroitin sulfate A (GalNAc4S-GlcA), degradation product 5 + 4 H2O → D-xylose + 2 galactose + glucuronate + H+ + sulfate in the lysosome. MAR07508, no gene assigned.
- chondroitin sulfate A (GalNAc4S-GlcA), free chain + 2 H2O → chondroitin sulfate A (GalNAc4S-GlcA), degradation product 2 + H+ + N-acetylgalactosamine + sulfate in the lysosome. MAR07503 (EC 3.2.1.35, 3.2.1.52), encoded by HEXB or HYAL2 or HYAL4 or SPAM1 or HYAL1 or HEXD or HYAL3 or HEXA. Closed in the default model.
- chondroitin sulfate B - dermatan sulfate (IdoA2S-GalNAc4S) proteoglycan + H2O → [protein]-L-serine + chondroitin sulfate B - dermatan sulfate (IdoA2S-GalNAc4S), free chain in the lysosome. MAR07513, no gene assigned.
- chondroitin sulfate B - dermatan sulfate (IdoA2S-GalNAc4S), free chain + H2O → chondroitin sulfate B - dermatan sulfate (IdoA2S-GalNAc4S), degradation product 1 + H+ + sulfate in the lysosome. MAR07514 (EC 3.1.6.12), encoded by ARSB.
- chondroitin sulfate B - dermatan sulfate (IdoA2S-GalNAc4S), degradation product 1 + H2O → chondroitin sulfate B - dermatan sulfate (IdoA2S-GalNAc4S), degradation product 2 + N-acetylgalactosamine in the lysosome. MAR07516 (EC 3.2.1.52), encoded by HEXB or HEXD or HEXA.
- chondroitin sulfate B - dermatan sulfate (IdoA2S-GalNAc4S), degradation product 2 + H2O → chondroitin sulfate B - dermatan sulfate (IdoA2S-GalNAc4S), degradation product 3 + H+ + sulfate in the lysosome. MAR07517 (EC 3.1.6.13), encoded by IDS.
- chondroitin sulfate B - dermatan sulfate (IdoA2S-GalNAc4S), degradation product 3 + H2O → chondroitin sulfate A (GalNAc4S-GlcA), degradation product 3 + L-iduronic acid in the lysosome. MAR07518 (EC 3.2.1.76), encoded by IDUA.
- chondroitin sulfate B - dermatan sulfate (IdoA2S-GalNAc4S), free chain + 2 H2O → chondroitin sulfate B - dermatan sulfate (IdoA2S-GalNAc4S), degradation product 2 + H+ + N-acetylgalactosamine + sulfate in the lysosome. MAR07515 (EC 3.2.1.35, 3.2.1.52), encoded by HEXB or HYAL2 or HYAL4 or SPAM1 or HYAL1 or HEXD or HYAL3 or HEXA. Closed in the default model.
- chondroitin sulfate C (GalNAc6S-GlcA) proteoglycan + H2O → [protein]-L-serine + chondroitin sulfate C (GalNAc6S-GlcA), free chain in the lysosome. MAR07525, no gene assigned.
- chondroitin sulfate C (GalNAc6S-GlcA), free chain + H2O → chondroitin sulfate C (GalNAc6S-GlcA), degradation product 1 + H+ + sulfate in the lysosome. MAR07526 (EC 3.1.6.4, 3.2.1.18, 3.2.1.23, 3.4.16.5), encoded by CTSA and GALNS and GLB1 and NEU1.
- chondroitin sulfate C (GalNAc6S-GlcA), degradation product 1 + H2O → chondroitin sulfate C (GalNAc6S-GlcA), degradation product 2 + N-acetylgalactosamine in the lysosome. MAR07528 (EC 3.2.1.52), encoded by HEXB or HEXD or HEXA.
- chondroitin sulfate C (GalNAc6S-GlcA), degradation product 2 + H2O → chondroitin sulfate C (GalNAc6S-GlcA), degradation product 3 + glucuronate in the lysosome. MAR07529 (EC 3.2.1.31), encoded by KL or GUSB.
- chondroitin sulfate C (GalNAc6S-GlcA), degradation product 3 + H2O → chondroitin sulfate C (GalNAc6S-GlcA), degradation product 4 + H+ + sulfate in the lysosome. MAR07530 (EC 3.1.6.4, 3.2.1.18, 3.2.1.23, 3.4.16.5), encoded by CTSA and GALNS and GLB1 and NEU1.
- chondroitin sulfate C (GalNAc6S-GlcA), degradation product 4 + H2O → chondroitin sulfate C (GalNAc6S-GlcA), degradation product 5 + N-acetylgalactosamine in the lysosome. MAR07532 (EC 3.2.1.52), encoded by HEXB or HEXD or HEXA.
- chondroitin sulfate C (GalNAc6S-GlcA), degradation product 5 + 4 H2O → D-xylose + 2 galactose + glucuronate + H+ + sulfate in the lysosome. MAR07533, no gene assigned.
- chondroitin sulfate C (GalNAc6S-GlcA), degradation product 3 + 2 H2O → chondroitin sulfate C (GalNAc6S-GlcA), degradation product 5 + H+ + N-acetylgalactosamine + sulfate in the lysosome. MAR07531 (EC 3.2.1.52), encoded by HEXB or HEXD or HEXA.
- chondroitin sulfate C (GalNAc6S-GlcA), free chain + 2 H2O → chondroitin sulfate C (GalNAc6S-GlcA), degradation product 2 + H+ + N-acetylgalactosamine + sulfate in the lysosome. MAR07527 (EC 3.2.1.52), encoded by HEXB or HEXD or HEXA.
- chondroitin sulfate D (GlcNAc6S-GlcA2S) proteoglycan + H2O → [protein]-L-serine + chondroitin sulfate D (GlcNAc6S-GlcA2S), free chain in the lysosome. MAR07541, no gene assigned.
- chondroitin sulfate D (GlcNAc6S-GlcA2S), free chain + H2O → chondroitin sulfate D (GlcNAc6S-GlcA2S), degradation product 1 + H+ + sulfate in the lysosome. MAR07542 (EC 3.1.6.4, 3.2.1.18, 3.2.1.23, 3.4.16.5), encoded by CTSA and GALNS and GLB1 and NEU1.
- chondroitin sulfate D (GlcNAc6S-GlcA2S), degradation product 1 + H2O → chondroitin sulfate D (GlcNAc6S-GlcA2S), degradation product 2 + N-acetylgalactosamine in the lysosome. MAR07544 (EC 3.2.1.52), encoded by HEXB or HEXD or HEXA.
- chondroitin sulfate D (GlcNAc6S-GlcA2S), degradation product 2 + H2O → chondroitin sulfate D (GlcNAc6S-GlcA2S), degradation product 3 + H+ + sulfate in the lysosome. MAR07545, no gene assigned.
- chondroitin sulfate D (GlcNAc6S-GlcA2S), degradation product 3 + H2O → chondroitin sulfate D (GlcNAc6S-GlcA2S), degradation product 4 + glucuronate in the lysosome. MAR07546 (EC 3.2.1.31), encoded by KL or GUSB.
- chondroitin sulfate D (GlcNAc6S-GlcA2S), degradation product 4 + H2O → chondroitin sulfate D (GlcNAc6S-GlcA2S), degradation product 5 + H+ + sulfate in the lysosome. MAR07547 (EC 3.1.6.4, 3.2.1.18, 3.2.1.23, 3.4.16.5), encoded by CTSA and GALNS and GLB1 and NEU1.
- chondroitin sulfate D (GlcNAc6S-GlcA2S), degradation product 5 + H2O → chondroitin sulfate D (GlcNAc6S-GlcA2S), degradation product 6 + N-acetylgalactosamine in the lysosome. MAR07549 (EC 3.2.1.52), encoded by HEXB or HEXD or HEXA.
- chondroitin sulfate D (GlcNAc6S-GlcA2S), degradation product 6 + H2O → chondroitin sulfate C (GalNAc6S-GlcA), degradation product 5 + H+ + sulfate in the lysosome. MAR07550, no gene assigned.
- chondroitin sulfate D (GlcNAc6S-GlcA2S), degradation product 4 + 2 H2O → chondroitin sulfate D (GlcNAc6S-GlcA2S), degradation product 6 + H+ + N-acetylgalactosamine + sulfate in the lysosome. MAR07548 (EC 3.2.1.52), encoded by HEXB or HEXD or HEXA.
- chondroitin sulfate D (GlcNAc6S-GlcA2S), free chain + 2 H2O → chondroitin sulfate D (GlcNAc6S-GlcA2S), degradation product 2 + H+ + N-acetylgalactosamine + sulfate in the lysosome. MAR07543 (EC 3.2.1.52), encoded by HEXB or HEXD or HEXA.
- chondroitin sulfate E (GalNAc4,6diS-GlcA) proteoglycan + H2O → [protein]-L-serine + chondroitin sulfate E (GalNAc4,6diS-GlcA), free chain in the lysosome. MAR07557, no gene assigned.
- chondroitin sulfate E (GalNAc4,6diS-GlcA), free chain + H2O → chondroitin sulfate E (GalNAc4,6diS-GlcA), degradation product 1 + H+ + sulfate in the lysosome. MAR07558 (EC 3.1.6.12), encoded by ARSB.
- chondroitin sulfate E (GalNAc4,6diS-GlcA), degradation product 1 + H2O → chondroitin sulfate E (GalNAc4,6diS-GlcA), degradation product 2 + H+ + sulfate in the lysosome. MAR07560 (EC 3.1.6.4, 3.2.1.18, 3.2.1.23, 3.4.16.5), encoded by CTSA and GALNS and GLB1 and NEU1.
- chondroitin sulfate E (GalNAc4,6diS-GlcA), degradation product 2 + H2O → chondroitin sulfate E (GalNAc4,6diS-GlcA), degradation product 3 + N-acetylgalactosamine in the lysosome. MAR07561 (EC 3.2.1.52), encoded by HEXB or HEXD or HEXA.
- chondroitin sulfate E (GalNAc4,6diS-GlcA), degradation product 3 + H2O → chondroitin sulfate E (GalNAc4,6diS-GlcA), degradation product 4 + glucuronate in the lysosome. MAR07562 (EC 3.2.1.31), encoded by KL or GUSB.
- chondroitin sulfate E (GalNAc4,6diS-GlcA), degradation product 4 + 3 H2O → chondroitin sulfate E (GalNAc4,6diS-GlcA), degradation product 7 + 2 H+ + N-acetylgalactosamine + 2 sulfate in the lysosome. MAR07563 (EC 3.2.1.52), encoded by HEXB or HEXD or HEXA.
- chondroitin sulfate E (GalNAc4,6diS-GlcA), degradation product 7 + 5 H2O → D-xylose + 2 galactose + glucuronate + 2 H+ + 2 sulfate in the lysosome. MAR07567, no gene assigned.
- chondroitin sulfate E (GalNAc4,6diS-GlcA), degradation product 4 + H2O → chondroitin sulfate E (GalNAc4,6diS-GlcA), degradation product 5 + H+ + sulfate in the lysosome. MAR07564 (EC 3.1.6.12), encoded by ARSB.
- chondroitin sulfate E (GalNAc4,6diS-GlcA), degradation product 5 + H2O → chondroitin sulfate E (GalNAc4,6diS-GlcA), degradation product 6 + H+ + sulfate in the lysosome. MAR07565 (EC 3.4.16.5, 3.2.1.35, 3.1.6.4, 3.2.1.23), encoded by CTSA or HYAL2 or HYAL4 or SPAM1 or HYAL1 or GALNS or GLB1 or HYAL3.
- chondroitin sulfate E (GalNAc4,6diS-GlcA), degradation product 6 + H2O → chondroitin sulfate E (GalNAc4,6diS-GlcA), degradation product 7 + N-acetylgalactosamine in the lysosome. MAR07566 (EC 3.2.1.52), encoded by HEXB or HEXD or HEXA.
- chondroitin sulfate E (GalNAc4,6diS-GlcA), free chain + 3 H2O → chondroitin sulfate E (GalNAc4,6diS-GlcA), degradation product 3 + 2 H+ + N-acetylgalactosamine + 2 sulfate in the lysosome. MAR07559 (EC 3.2.1.35, 3.2.1.52), encoded by HEXB or HYAL2 or HYAL4 or SPAM1 or HYAL1 or HEXD or HYAL3 or HEXA. Closed in the default model.